Metabolic pathways - Bacillus cereus 03BB102 (part 1 of 8)
KEGG pathway bcx01100
Organism: Bacillus cereus 03BB102 (Prokaryotes > Bacteria > Bacilli > Bacillus)
The steps and any description are KEGG's general ones. This genome's genes are matched to them by orthology.
Class: Pathway map

## Fatty acid biosynthesis, elongation (module M00083, complete in this genome)
1) Acetyl-[acyl-carrier protein] + Malonyl-[acyl-carrier protein] <=> Acetoacetyl-[acp]. Acetyl-[acyl-carrier protein] + Malonyl-[acyl-carrier protein] <=> Acetoacetyl-[acp] + CO2 + Acyl-carrier protein (R04355, EC 2.3.1.179). Catalysed by 3-oxoacyl-[acyl-carrier-protein] synthase II: fabF (BCA_1218).
2) Acetoacetyl-[acp] <=> (3R)-3-Hydroxybutanoyl-[acyl-carrier protein]. (3R)-3-Hydroxybutanoyl-[acyl-carrier protein] + NADP+ <=> Acetoacetyl-[acp] + NADPH + H+ (R04533, EC 1.1.1.100). Catalysed by 3-oxoacyl-[acyl-carrier protein] reductase: BCA_0214, BCA_1854, BCA_3419, BCA_3649, BCA_3882, fabG (BCA_3951), BCA_4740.
3) (3R)-3-Hydroxybutanoyl-[acyl-carrier protein] <=> But-2-enoyl-[acyl-carrier protein]. (3R)-3-Hydroxybutanoyl-[acyl-carrier protein] <=> But-2-enoyl-[acyl-carrier protein] + H2O (R04428, EC 4.2.1.59). Catalysed by 3-hydroxyacyl-[acyl-carrier-protein] dehydratase: BCA_2978, fabZ (BCA_5423).
4) But-2-enoyl-[acyl-carrier protein] <=> Butyryl-[acp]. Butyryl-[acp] + NAD+ <=> But-2-enoyl-[acyl-carrier protein] + NADH + H+ (R04429, EC 1.3.1.9). Catalysed by enoyl-[acyl-carrier protein] reductase I: fabI (BCA_1261). Alternatively: Butyryl-[acp] + NADP+ <=> But-2-enoyl-[acyl-carrier protein] + NADPH + H+ (R04430, EC 1.3.1.10). Catalysed by enoyl-[acyl-carrier protein] reductase I: fabI.
5) Butyryl-[acp] + Malonyl-[acyl-carrier protein] <=> 3-Oxohexanoyl-[acp]. Butyryl-[acp] + Malonyl-[acyl-carrier protein] <=> 3-Oxohexanoyl-[acp] + CO2 + Acyl-carrier protein (R04952, EC 2.3.1.179). Catalysed by 3-oxoacyl-[acyl-carrier-protein] synthase II: fabF.
6) 3-Oxohexanoyl-[acp] <=> (3R)-3-Hydroxyhexanoyl-[acyl-carrier protein]. (3R)-3-Hydroxyhexanoyl-[acyl-carrier protein] + NADP+ <=> 3-Oxohexanoyl-[acp] + NADPH + H+ (R04953, EC 1.1.1.100). Catalysed by 3-oxoacyl-[acyl-carrier protein] reductase: BCA_0214, BCA_1854, BCA_3419, BCA_3649, BCA_3882, fabG, BCA_4740.
7) (3R)-3-Hydroxyhexanoyl-[acyl-carrier protein] <=> trans-Hex-2-enoyl-[acp]. (3R)-3-Hydroxyhexanoyl-[acyl-carrier protein] <=> trans-Hex-2-enoyl-[acp] + H2O (R04954, EC 4.2.1.59). Catalysed by 3-hydroxyacyl-[acyl-carrier-protein] dehydratase: BCA_2978, fabZ.
8) trans-Hex-2-enoyl-[acp] <=> Hexanoyl-[acp]. Hexanoyl-[acp] + NAD+ <=> trans-Hex-2-enoyl-[acp] + NADH + H+ (R04955, EC 1.3.1.9). Catalysed by enoyl-[acyl-carrier protein] reductase I: fabI. Alternatively: Hexanoyl-[acp] + NADP+ <=> trans-Hex-2-enoyl-[acp] + NADPH + H+ (R04956, EC 1.3.1.10). Catalysed by enoyl-[acyl-carrier protein] reductase I: fabI.
9) Hexanoyl-[acp] + Malonyl-[acyl-carrier protein] <=> 3-Oxooctanoyl-[acp]. Hexanoyl-[acp] + Malonyl-[acyl-carrier protein] <=> 3-Oxooctanoyl-[acp] + CO2 + Acyl-carrier protein (R04957, EC 2.3.1.179). Catalysed by 3-oxoacyl-[acyl-carrier-protein] synthase II: fabF.
10) 3-Oxooctanoyl-[acp] <=> (3R)-3-Hydroxyoctanoyl-[acyl-carrier protein]. (3R)-3-Hydroxyoctanoyl-[acyl-carrier protein] + NADP+ <=> 3-Oxooctanoyl-[acp] + NADPH + H+ (R04536, EC 1.1.1.100). Catalysed by 3-oxoacyl-[acyl-carrier protein] reductase: BCA_0214, BCA_1854, BCA_3419, BCA_3649, BCA_3882, fabG, BCA_4740.
11) (3R)-3-Hydroxyoctanoyl-[acyl-carrier protein] <=> trans-Oct-2-enoyl-[acp]. (3R)-3-Hydroxyoctanoyl-[acyl-carrier protein] <=> trans-Oct-2-enoyl-[acp] + H2O (R04537, EC 4.2.1.59). Catalysed by 3-hydroxyacyl-[acyl-carrier-protein] dehydratase: BCA_2978, fabZ.
12) trans-Oct-2-enoyl-[acp] <=> Octanoyl-[acp]. Octanoyl-[acp] + NAD+ <=> trans-Oct-2-enoyl-[acp] + NADH + H+ (R04958, EC 1.3.1.9). Catalysed by enoyl-[acyl-carrier protein] reductase I: fabI. Alternatively: Octanoyl-[acp] + NADP+ <=> trans-Oct-2-enoyl-[acp] + NADPH + H+ (R04959, EC 1.3.1.10). Catalysed by enoyl-[acyl-carrier protein] reductase I: fabI.
13) Octanoyl-[acp] + Malonyl-[acyl-carrier protein] <=> 3-Oxodecanoyl-[acp]. Octanoyl-[acp] + Malonyl-[acyl-carrier protein] <=> 3-Oxodecanoyl-[acp] + CO2 + Acyl-carrier protein (R04960, EC 2.3.1.179). Catalysed by 3-oxoacyl-[acyl-carrier-protein] synthase II: fabF.
14) 3-Oxodecanoyl-[acp] <=> (3R)-3-Hydroxydecanoyl-[acyl-carrier protein]. (3R)-3-Hydroxydecanoyl-[acyl-carrier protein] + NADP+ <=> 3-Oxodecanoyl-[acp] + NADPH (R04534, EC 1.1.1.100). Catalysed by 3-oxoacyl-[acyl-carrier protein] reductase: BCA_0214, BCA_1854, BCA_3419, BCA_3649, BCA_3882, fabG, BCA_4740.
15) (3R)-3-Hydroxydecanoyl-[acyl-carrier protein] <=> trans-Dec-2-enoyl-[acp]. (3R)-3-Hydroxydecanoyl-[acyl-carrier protein] <=> trans-Dec-2-enoyl-[acp] + H2O (R04535, EC 4.2.1.59). Catalysed by 3-hydroxyacyl-[acyl-carrier-protein] dehydratase: BCA_2978, fabZ.
16) trans-Dec-2-enoyl-[acp] <=> Decanoyl-[acp]. Decanoyl-[acp] + NAD+ <=> trans-Dec-2-enoyl-[acp] + NADH + H+ (R04961, EC 1.3.1.9). Catalysed by enoyl-[acyl-carrier protein] reductase I: fabI. Alternatively: Decanoyl-[acp] + NADP+ <=> trans-Dec-2-enoyl-[acp] + NADPH + H+ (R04962, EC 1.3.1.10). Catalysed by enoyl-[acyl-carrier protein] reductase I: fabI.
17) Decanoyl-[acp] + Malonyl-[acyl-carrier protein] <=> 3-Oxododecanoyl-[acp]. Decanoyl-[acp] + Malonyl-[acyl-carrier protein] <=> 3-Oxododecanoyl-[acp] + CO2 + Acyl-carrier protein (R04963, EC 2.3.1.179). Catalysed by 3-oxoacyl-[acyl-carrier-protein] synthase II: fabF.
18) 3-Oxododecanoyl-[acp] <=> (3R)-3-Hydroxydodecanoyl-[acyl-carrier protein]. (3R)-3-Hydroxydodecanoyl-[acyl-carrier protein] + NADP+ <=> 3-Oxododecanoyl-[acp] + NADPH + H+ (R04964, EC 1.1.1.100). Catalysed by 3-oxoacyl-[acyl-carrier protein] reductase: BCA_0214, BCA_1854, BCA_3419, BCA_3649, BCA_3882, fabG, BCA_4740.
19) (3R)-3-Hydroxydodecanoyl-[acyl-carrier protein] <=> trans-Dodec-2-enoyl-[acp]. (3R)-3-Hydroxydodecanoyl-[acyl-carrier protein] <=> trans-Dodec-2-enoyl-[acp] + H2O (R04965, EC 4.2.1.59). Catalysed by 3-hydroxyacyl-[acyl-carrier-protein] dehydratase: BCA_2978, fabZ.
20) trans-Dodec-2-enoyl-[acp] <=> Dodecanoyl-[acyl-carrier protein]. Dodecanoyl-[acyl-carrier protein] + NAD+ <=> trans-Dodec-2-enoyl-[acp] + NADH + H+ (R04724, EC 1.3.1.9). Catalysed by enoyl-[acyl-carrier protein] reductase I: fabI. Alternatively: Dodecanoyl-[acyl-carrier protein] + NADP+ <=> trans-Dodec-2-enoyl-[acp] + NADPH + H+ (R04725, EC 1.3.1.10). Catalysed by enoyl-[acyl-carrier protein] reductase I: fabI.
21) Dodecanoyl-[acyl-carrier protein] + Malonyl-[acyl-carrier protein] <=> 3-Oxotetradecanoyl-[acp]. Dodecanoyl-[acyl-carrier protein] + Malonyl-[acyl-carrier protein] <=> 3-Oxotetradecanoyl-[acp] + CO2 + Acyl-carrier protein (R04726, EC 2.3.1.179). Catalysed by 3-oxoacyl-[acyl-carrier-protein] synthase II: fabF.
22) 3-Oxotetradecanoyl-[acp] <=> (3R)-3-Hydroxytetradecanoyl-[acyl-carrier protein]. (3R)-3-Hydroxytetradecanoyl-[acyl-carrier protein] + NADP+ <=> 3-Oxotetradecanoyl-[acp] + NADPH + H+ (R04566, EC 1.1.1.100). Catalysed by 3-oxoacyl-[acyl-carrier protein] reductase: BCA_0214, BCA_1854, BCA_3419, BCA_3649, BCA_3882, fabG, BCA_4740.
23) (3R)-3-Hydroxytetradecanoyl-[acyl-carrier protein] <=> trans-Tetradec-2-enoyl-[acp]. (3R)-3-Hydroxytetradecanoyl-[acyl-carrier protein] <=> trans-Tetradec-2-enoyl-[acp] + H2O (R04568, EC 4.2.1.59). Catalysed by 3-hydroxyacyl-[acyl-carrier-protein] dehydratase: BCA_2978, fabZ.
24) trans-Tetradec-2-enoyl-[acp] <=> Tetradecanoyl-[acp]. Tetradecanoyl-[acp] + NAD+ <=> trans-Tetradec-2-enoyl-[acp] + NADH + H+ (R04966, EC 1.3.1.9). Catalysed by enoyl-[acyl-carrier protein] reductase I: fabI. Alternatively: Tetradecanoyl-[acp] + NADP+ <=> trans-Tetradec-2-enoyl-[acp] + NADPH + H+ (R04967, EC 1.3.1.10). Catalysed by enoyl-[acyl-carrier protein] reductase I: fabI.
25) Tetradecanoyl-[acp] + Malonyl-[acyl-carrier protein] <=> 3-Oxohexadecanoyl-[acp]. Tetradecanoyl-[acp] + Malonyl-[acyl-carrier protein] <=> 3-Oxohexadecanoyl-[acp] + CO2 + Acyl-carrier protein (R04968, EC 2.3.1.179). Catalysed by 3-oxoacyl-[acyl-carrier-protein] synthase II: fabF.
26) 3-Oxohexadecanoyl-[acp] <=> (3R)-3-Hydroxypalmitoyl-[acyl-carrier protein]. (3R)-3-Hydroxypalmitoyl-[acyl-carrier protein] + NADP+ <=> 3-Oxohexadecanoyl-[acp] + NADPH + H+ (R04543, EC 1.1.1.100). Catalysed by 3-oxoacyl-[acyl-carrier protein] reductase: BCA_0214, BCA_1854, BCA_3419, BCA_3649, BCA_3882, fabG, BCA_4740.
27) (3R)-3-Hydroxypalmitoyl-[acyl-carrier protein] <=> trans-Hexadec-2-enoyl-[acp]. (3R)-3-Hydroxypalmitoyl-[acyl-carrier protein] <=> trans-Hexadec-2-enoyl-[acp] + H2O (R04544, EC 4.2.1.59). Catalysed by 3-hydroxyacyl-[acyl-carrier-protein] dehydratase: BCA_2978, fabZ.
28) trans-Hexadec-2-enoyl-[acp] <=> Hexadecanoyl-[acp]. Hexadecanoyl-[acp] + NAD+ <=> trans-Hexadec-2-enoyl-[acp] + NADH + H+ (R04969, EC 1.3.1.9). Catalysed by enoyl-[acyl-carrier protein] reductase I: fabI. Alternatively: Hexadecanoyl-[acp] + NADP+ <=> trans-Hexadec-2-enoyl-[acp] + NADPH + H+ (R04970, EC 1.3.1.10). Catalysed by enoyl-[acyl-carrier protein] reductase I: fabI.

## Citrate cycle (TCA cycle, Krebs cycle) (module M00009, complete in this genome)
1) Acetyl-CoA + Oxaloacetate <=> Citrate. Citrate + CoA <=> Acetyl-CoA + H2O + Oxaloacetate (R00351, EC 2.3.3.1, 2.3.3.5). Catalysed by citrate synthase: mmgD (BCA_2417), citZ (BCA_4704).
2) Citrate <=> Isocitrate. Citrate <=> cis-Aconitate + H2O (R01325, EC 4.2.1.3). Catalysed by aconitate hydratase: acnA (BCA_3709). Then: Isocitrate <=> cis-Aconitate + H2O (R01900, EC 4.2.1.3). Catalysed by aconitate hydratase: acnA. Alternatively: Citrate <=> Isocitrate (R01324, EC 4.2.1.3). Catalysed by aconitate hydratase: acnA.
3) Isocitrate <=> 2-Oxoglutarate. Isocitrate + NADP+ <=> Oxalosuccinate + NADPH + H+ (R01899, EC 1.1.1.42). Catalysed by isocitrate dehydrogenase: icd (BCA_4703). Then: Oxalosuccinate <=> 2-Oxoglutarate + CO2 (R00268, EC 1.1.1.42). Catalysed by isocitrate dehydrogenase: icd. Alternatively: Isocitrate + NADP+ <=> 2-Oxoglutarate + CO2 + NADPH + H+ (R00267, EC 1.1.1.42). Catalysed by isocitrate dehydrogenase: icd.
4) 2-Oxoglutarate + Enzyme N6-(lipoyl)lysine => [Dihydrolipoyllysine-residue succinyltransferase] S-succinyldihydrolipoyllysine. 2-Oxoglutarate + Thiamin diphosphate <=> 3-Carboxy-1-hydroxypropyl-ThPP + CO2 (R00621, EC 1.2.4.2). Catalysed by 2-oxoglutarate dehydrogenase E1 component: odhA (BCA_1297). Then: 3-Carboxy-1-hydroxypropyl-ThPP + Enzyme N6-(lipoyl)lysine <=> [Dihydrolipoyllysine-residue succinyltransferase] S-succinyldihydrolipoyllysine + Thiamin diphosphate (R03316, EC 1.2.4.2). Catalysed by 2-oxoglutarate dehydrogenase E1 component: odhA. Alternatively: 2-Oxoglutarate + Enzyme N6-(lipoyl)lysine <=> [Dihydrolipoyllysine-residue succinyltransferase] S-succinyldihydrolipoyllysine + CO2 (R01700, EC 1.2.4.2). Catalysed by 2-oxoglutarate dehydrogenase E1 component: odhA.
5) [Dihydrolipoyllysine-residue succinyltransferase] S-succinyldihydrolipoyllysine => Succinyl-CoA + Enzyme N6-(dihydrolipoyl)lysine. Succinyl-CoA + Enzyme N6-(dihydrolipoyl)lysine <=> CoA + [Dihydrolipoyllysine-residue succinyltransferase] S-succinyldihydrolipoyllysine (R02570, EC 2.3.1.61). Catalysed by 2-oxoglutarate dehydrogenase E2 component (dihydrolipoamide succinyltransferase): odhB (BCA_1296).
6) Enzyme N6-(dihydrolipoyl)lysine <=> Enzyme N6-(lipoyl)lysine. Enzyme N6-(dihydrolipoyl)lysine + NAD+ <=> Enzyme N6-(lipoyl)lysine + NADH + H+ (R07618, EC 1.8.1.4). Catalysed by dihydrolipoyl dehydrogenase: acoL (BCA_2855), pdhD (BCA_4074), bfmbC (BCA_4272).
Alternative to steps 4-5: 2-Oxoglutarate <=> Succinyl-CoA. 2 Reduced ferredoxin + Succinyl-CoA + CO2 + 2 H+ <=> 2 Oxidized ferredoxin + 2-Oxoglutarate + CoA (R01197, EC 1.2.7.11, 1.2.7.3). Catalysed by 2-oxoglutarate/2-oxoacid ferredoxin oxidoreductase subunit alpha: BCA_3871; 2-oxoglutarate/2-oxoacid ferredoxin oxidoreductase subunit beta: BCA_3870.
7) Succinyl-CoA <=> Succinate. ATP + Succinate + CoA <=> ADP + Orthophosphate + Succinyl-CoA (R00405, EC 6.2.1.5). Catalysed by succinyl-CoA synthetase alpha subunit: sucD (BCA_3934); succinyl-CoA synthetase beta subunit: sucC (BCA_3935). Alternatively: Succinyl-CoA + Acetate <=> Acetyl-CoA + Succinate (R10343, EC 2.8.3.18). Catalysed by succinyl-CoA:acetate CoA-transferase: BCA_1870.
8) Succinate <=> Fumarate. Quinone + Succinate <=> Hydroquinone + Fumarate (R02164, EC 1.3.5.1). Catalysed by succinate dehydrogenase flavoprotein subunit: sdhA (BCA_4623); succinate dehydrogenase iron-sulfur subunit: sdhB (BCA_4622); succinate dehydrogenase cytochrome b subunit: sdhC (BCA_4624).
9) Fumarate <=> (S)-Malate. (S)-Malate <=> Fumarate + H2O (R01082, EC 4.2.1.2). Catalysed by fumarate hydratase, class I: fumA (BCA_0504); fumarate hydratase, class II: fumC (BCA_1778).
10) (S)-Malate <=> Oxaloacetate. (S)-Malate + NAD+ <=> Oxaloacetate + NADH + H+ (R00342, EC 1.1.1.37). Catalysed by malate dehydrogenase: mdh (BCA_4702). Alternatively: (S)-Malate + Quinone <=> Oxaloacetate + Hydroquinone (R00361, EC 1.1.5.4). Catalysed by malate dehydrogenase (quinone): mqo (BCA_3044).

## Tetrahydrofolate biosynthesis, GTP => THF (module M00126, complete in this genome)
1) GTP <=> Formamidopyrimidine nucleoside triphosphate. GTP + H2O <=> Formamidopyrimidine nucleoside triphosphate (R00428, EC 3.5.4.16). Catalysed by GTP cyclohydrolase IA: folE (BCA_1570).
2) Formamidopyrimidine nucleoside triphosphate <=> 2,5-Diaminopyrimidine nucleoside triphosphate. Formamidopyrimidine nucleoside triphosphate + H2O <=> 2,5-Diaminopyrimidine nucleoside triphosphate + Formate (R05046, EC 3.5.4.16). Catalysed by GTP cyclohydrolase IA: folE.
3) 2,5-Diaminopyrimidine nucleoside triphosphate <=> 2,5-Diamino-6-(5'-triphosphoryl-3',4'-trihydroxy-2'-oxopentyl)-amino-4-oxopyrimidine (R05048, EC 3.5.4.16). Catalysed by GTP cyclohydrolase IA: folE.
4) 2,5-Diamino-6-(5'-triphosphoryl-3',4'-trihydroxy-2'-oxopentyl)-amino-4-oxopyrimidine <=> 7,8-Dihydroneopterin 3'-triphosphate. 7,8-Dihydroneopterin 3'-triphosphate + H2O <=> 2,5-Diamino-6-(5'-triphosphoryl-3',4'-trihydroxy-2'-oxopentyl)-amino-4-oxopyrimidine (R04639, EC 3.5.4.16). Catalysed by GTP cyclohydrolase IA: folE.
5) 7,8-Dihydroneopterin 3'-triphosphate <=> Dihydroneopterin phosphate. 7,8-Dihydroneopterin 3'-triphosphate + H2O <=> Dihydroneopterin phosphate + Diphosphate (R04638, EC 3.6.1.67). Catalysed by dihydroneopterin triphosphate diphosphatase: BCA_2802.
6) Dihydroneopterin phosphate <=> 7,8-Dihydroneopterin. Reaction R04621. No gene is listed for this step.
Alternative to steps 5-6: 7,8-Dihydroneopterin 3'-triphosphate <=> 7,8-Dihydroneopterin. 7,8-Dihydroneopterin 3'-triphosphate + 3 H2O <=> 7,8-Dihydroneopterin + 3 Orthophosphate (R04620, EC 3.1.3.1). Catalysed by alkaline phosphatase: BCA_3071, BCA_4458.
7) 7,8-Dihydroneopterin <=> 6-(Hydroxymethyl)-7,8-dihydropterin. 7,8-Dihydroneopterin <=> Glycolaldehyde + 6-(Hydroxymethyl)-7,8-dihydropterin (R03504, EC 4.1.2.25). Catalysed by 7,8-dihydroneopterin aldolase/epimerase/oxygenase: folB (BCA_0085).
8) 6-(Hydroxymethyl)-7,8-dihydropterin <=> 6-Hydroxymethyl-7,8-dihydropterin diphosphate. ATP + 6-(Hydroxymethyl)-7,8-dihydropterin <=> AMP + 6-Hydroxymethyl-7,8-dihydropterin diphosphate (R03503, EC 2.7.6.3). Catalysed by 2-amino-4-hydroxy-6-hydroxymethyldihydropteridine diphosphokinase: folK (BCA_0086).
9) From the product of step 7: 6-(Hydroxymethyl)-7,8-dihydropterin <=> Dihydropteroate. 6-(Hydroxymethyl)-7,8-dihydropterin + 4-Aminobenzoate <=> Dihydropteroate + H2O (R03066, EC 2.5.1.15). Catalysed by dihydropteroate synthase: folP (BCA_0084).
10) From the product of step 8: 6-Hydroxymethyl-7,8-dihydropterin diphosphate <=> Dihydropteroate. 6-Hydroxymethyl-7,8-dihydropterin diphosphate + 4-Aminobenzoate <=> Diphosphate + Dihydropteroate (R03067, EC 2.5.1.15). Catalysed by dihydropteroate synthase: folP.
11) Dihydropteroate <=> Dihydrofolate. ATP + Dihydropteroate + L-Glutamate <=> ADP + Orthophosphate + Dihydrofolate (R02237, EC 6.3.2.12, 6.3.2.17). Catalysed by dihydrofolate synthase / folylpolyglutamate synthase: folC (BCA_4569).
12) Dihydrofolate <=> Tetrahydrofolate. Tetrahydrofolate + NAD+ <=> Dihydrofolate + NADH + H+ (R00936, EC 1.5.1.3). Catalysed by dihydrofolate reductase: dfrA (BCA_2322). Alternatively: Tetrahydrofolate + NADP+ <=> Dihydrofolate + NADPH + H+ (R00939, EC 1.5.1.3). Catalysed by dihydrofolate reductase: dfrA.

## Pentose phosphate pathway (Pentose phosphate cycle) (module M00004, complete in this genome)
1) beta-D-Glucose 6-phosphate <=> D-Glucono-1,5-lactone 6-phosphate. beta-D-Glucose 6-phosphate + NADP+ <=> D-Glucono-1,5-lactone 6-phosphate + NADPH + H+ (R02736, EC 1.1.1.363, 1.1.1.49). Catalysed by glucose-6-phosphate 1-dehydrogenase: zwf (BCA_3469). Alternatively: beta-D-Glucose 6-phosphate + NAD+ <=> D-Glucono-1,5-lactone 6-phosphate + NADH + H+ (R10907, EC 1.1.1.363). Catalysed by glucose-6-phosphate 1-dehydrogenase: zwf.
2) D-Glucono-1,5-lactone 6-phosphate <=> 6-Phospho-D-gluconate. D-Glucono-1,5-lactone 6-phosphate + H2O <=> 6-Phospho-D-gluconate (R02035, EC 3.1.1.31). Catalysed by 6-phosphogluconolactonase: BCA_3463.
3) 6-Phospho-D-gluconate <=> D-Ribulose 5-phosphate. 6-Phospho-D-gluconate + NADP+ <=> D-Ribulose 5-phosphate + CO2 + NADPH + H+ (R01528, EC 1.1.1.44). Catalysed by 6-phosphogluconate dehydrogenase: yqjI (BCA_0207), BCA_3467. Alternatively: 6-Phospho-D-gluconate + NAD+ <=> D-Ribulose 5-phosphate + CO2 + NADH + H+ (R10221, EC 1.1.1.343). Catalysed by 6-phosphogluconate dehydrogenase: yqjI, BCA_3467.
4) D-Ribulose 5-phosphate <=> D-Xylulose 5-phosphate (R01529, EC 5.1.3.1). Catalysed by ribulose-phosphate 3-epimerase: rpe (BCA_3960).
5) From the product of step 3: D-Ribulose 5-phosphate <=> D-Ribose 5-phosphate. D-Ribose 5-phosphate <=> D-Ribulose 5-phosphate (R01056, EC 5.3.1.6). Catalysed by ribose 5-phosphate isomerase A: rpiA (BCA_2875); ribose 5-phosphate isomerase B: BCA_5465.
6) D-Ribose 5-phosphate + D-Xylulose 5-phosphate <=> Sedoheptulose 7-phosphate + D-Glyceraldehyde 3-phosphate. Sedoheptulose 7-phosphate + D-Glyceraldehyde 3-phosphate <=> D-Ribose 5-phosphate + D-Xylulose 5-phosphate (R01641, EC 2.2.1.1). Catalysed by transketolase: tkt1 (BCA_3468), tkt2 (BCA_3781).
7) Sedoheptulose 7-phosphate + D-Glyceraldehyde 3-phosphate <=> D-Erythrose 4-phosphate + D-Fructose 6-phosphate (R08575, EC 2.2.1.2). Catalysed by transaldolase: BCA_0708, BCA_3466.
8) D-Erythrose 4-phosphate + D-Xylulose 5-phosphate <=> D-Fructose 6-phosphate + D-Glyceraldehyde 3-phosphate. D-Fructose 6-phosphate + D-Glyceraldehyde 3-phosphate <=> D-Erythrose 4-phosphate + D-Xylulose 5-phosphate (R01067, EC 2.2.1.1). Catalysed by transketolase: tkt1, tkt2.
9) D-Fructose 6-phosphate <=> alpha-D-Glucose 6-phosphate. alpha-D-Glucose 6-phosphate <=> D-Fructose 6-phosphate (R13199, EC 5.3.1.9). Catalysed by glucose-6-phosphate isomerase: pgi (BCA_5035).
10) alpha-D-Glucose 6-phosphate <=> beta-D-Glucose 6-phosphate (R02739, EC 5.3.1.9). Catalysed by glucose-6-phosphate isomerase: pgi.

## Valine/isoleucine biosynthesis, pyruvate => valine / 2-oxobutanoate => isoleucine (module M00019, complete in this genome)
1) Pyruvate <=> (S)-2-Acetolactate. (S)-2-Acetolactate + CO2 <=> 2 Pyruvate (R00226, EC 2.2.1.6). Catalysed by acetolactate synthase I/II/III large subunit: alsS (BCA_0923), ilvB (BCA_1452), ilvB2 (BCA_1856); acetolactate synthase I/III small subunit: ilvN (BCA_1453), BCA_1857.
2) (S)-2-Acetolactate <=> 3-Hydroxy-3-methyl-2-oxobutanoic acid (R05071, EC 1.1.1.86). Catalysed by ketol-acid reductoisomerase: ilvC1 (BCA_1454), ilvC2 (BCA_1858).
3) 3-Hydroxy-3-methyl-2-oxobutanoic acid => (R)-2,3-Dihydroxy-3-methylbutanoate. (R)-2,3-Dihydroxy-3-methylbutanoate + NADP+ <=> 3-Hydroxy-3-methyl-2-oxobutanoic acid + NADPH + H+ (R04440, EC 1.1.1.86). Catalysed by ketol-acid reductoisomerase: ilvC1, ilvC2.
Alternative to steps 2-3: (S)-2-Acetolactate => (R)-2,3-Dihydroxy-3-methylbutanoate. (R)-2,3-Dihydroxy-3-methylbutanoate + NADP+ <=> (S)-2-Acetolactate + NADPH + H+ (R04439, EC 1.1.1.86). Catalysed by ketol-acid reductoisomerase: ilvC1, ilvC2.
4) (R)-2,3-Dihydroxy-3-methylbutanoate <=> 3-Methyl-2-oxobutanoic acid. (R)-2,3-Dihydroxy-3-methylbutanoate <=> 3-Methyl-2-oxobutanoic acid + H2O (R04441, EC 4.2.1.9). Catalysed by dihydroxy-acid dehydratase: ilvD (BCA_1859).
5) 3-Methyl-2-oxobutanoic acid <=> L-Valine. L-Valine + 2-Oxoglutarate <=> 3-Methyl-2-oxobutanoic acid + L-Glutamate (R01214, EC 2.6.1.42). Catalysed by branched-chain amino acid aminotransferase: ilvE1 (BCA_1451), ilvE2 (BCA_1855).
6) New starting compound: 2-Oxobutanoate <=> (S)-2-Aceto-2-hydroxybutanoate. Pyruvate + 2-Oxobutanoate <=> (S)-2-Aceto-2-hydroxybutanoate + CO2 (R08648, EC 2.2.1.6). Catalysed by acetolactate synthase I/II/III large subunit: alsS, ilvB, ilvB2; acetolactate synthase I/III small subunit: ilvN, BCA_1857.
7) (S)-2-Aceto-2-hydroxybutanoate <=> (R)-3-Hydroxy-3-methyl-2-oxopentanoate (R05069, EC 1.1.1.86). Catalysed by ketol-acid reductoisomerase: ilvC1, ilvC2.
8) (R)-3-Hydroxy-3-methyl-2-oxopentanoate => (R)-2,3-Dihydroxy-3-methylpentanoate. (R)-2,3-Dihydroxy-3-methylpentanoate + NADP+ <=> (R)-3-Hydroxy-3-methyl-2-oxopentanoate + NADPH + H+ (R05068, EC 1.1.1.86). Catalysed by ketol-acid reductoisomerase: ilvC1, ilvC2.
9) (R)-2,3-Dihydroxy-3-methylpentanoate <=> (S)-3-Methyl-2-oxopentanoic acid. (R)-2,3-Dihydroxy-3-methylpentanoate <=> (S)-3-Methyl-2-oxopentanoic acid + H2O (R05070, EC 4.2.1.9). Catalysed by dihydroxy-acid dehydratase: ilvD.
10) (S)-3-Methyl-2-oxopentanoic acid <=> L-Isoleucine. L-Isoleucine + 2-Oxoglutarate <=> (S)-3-Methyl-2-oxopentanoic acid + L-Glutamate (R02199, EC 2.6.1.42). Catalysed by branched-chain amino acid aminotransferase: ilvE1, ilvE2.

## De novo purine biosynthesis, PRPP + glutamine => IMP (module M00048, complete in this genome)
1) 5-Phospho-alpha-D-ribose 1-diphosphate + L-Glutamine <=> 5-Phosphoribosylamine. 5-Phosphoribosylamine + Diphosphate + L-Glutamate <=> L-Glutamine + 5-Phospho-alpha-D-ribose 1-diphosphate + H2O (R01072, EC 2.4.2.14). Catalysed by amidophosphoribosyltransferase: purF (BCA_0369).
2) 5-Phosphoribosylamine <=> 5'-Phosphoribosylglycinamide. ATP + 5-Phosphoribosylamine + Glycine <=> ADP + Orthophosphate + 5'-Phosphoribosylglycinamide (R04144, EC 6.3.4.13). Catalysed by phosphoribosylamine---glycine ligase: purD (BCA_0373).
3) 5'-Phosphoribosylglycinamide <=> 5'-Phosphoribosyl-N-formylglycinamide. 10-Formyltetrahydrofolate + 5'-Phosphoribosylglycinamide <=> Tetrahydrofolate + 5'-Phosphoribosyl-N-formylglycinamide (R04325, EC 2.1.2.2). Catalysed by phosphoribosylglycinamide formyltransferase 1: purN (BCA_0371).
4) 5'-Phosphoribosyl-N-formylglycinamide <=> 2-(Formamido)-N1-(5'-phosphoribosyl)acetamidine. ATP + 5'-Phosphoribosyl-N-formylglycinamide + L-Glutamine + H2O <=> ADP + Orthophosphate + 2-(Formamido)-N1-(5'-phosphoribosyl)acetamidine + L-Glutamate (R04463, EC 6.3.5.3). Catalysed by phosphoribosylformylglycinamidine synthase subunit PurS: purS (BCA_0366); phosphoribosylformylglycinamidine synthase subunit PurQ / glutaminase: purQ (BCA_0367); phosphoribosylformylglycinamidine synthase subunit PurL: purL (BCA_0368).
5) 2-(Formamido)-N1-(5'-phosphoribosyl)acetamidine <=> Aminoimidazole ribotide. ATP + 2-(Formamido)-N1-(5'-phosphoribosyl)acetamidine <=> ADP + Orthophosphate + Aminoimidazole ribotide (R04208, EC 6.3.3.1). Catalysed by phosphoribosylformylglycinamidine cyclo-ligase: purM (BCA_0370).
6) Aminoimidazole ribotide <=> 5-Carboxyamino-1-(5-phospho-D-ribosyl)imidazole. ATP + Aminoimidazole ribotide + HCO3- <=> ADP + Orthophosphate + 5-Carboxyamino-1-(5-phospho-D-ribosyl)imidazole (R07404, EC 6.3.4.18). Catalysed by 5-(carboxyamino)imidazole ribonucleotide synthase: purK (BCA_0363).
7) 5-Carboxyamino-1-(5-phospho-D-ribosyl)imidazole <=> 1-(5-Phospho-D-ribosyl)-5-amino-4-imidazolecarboxylate (R07405, EC 5.4.99.18). Catalysed by 5-(carboxyamino)imidazole ribonucleotide mutase: purE (BCA_0362).
8) 1-(5-Phospho-D-ribosyl)-5-amino-4-imidazolecarboxylate <=> 1-(5'-Phosphoribosyl)-5-amino-4-(N-succinocarboxamide)-imidazole. ATP + 1-(5-Phospho-D-ribosyl)-5-amino-4-imidazolecarboxylate + L-Aspartate <=> ADP + Orthophosphate + 1-(5'-Phosphoribosyl)-5-amino-4-(N-succinocarboxamide)-imidazole (R04591, EC 6.3.2.6). Catalysed by phosphoribosylaminoimidazole-succinocarboxamide synthase: purC (BCA_0365).
9) 1-(5'-Phosphoribosyl)-5-amino-4-(N-succinocarboxamide)-imidazole <=> 1-(5'-Phosphoribosyl)-5-amino-4-imidazolecarboxamide. 1-(5'-Phosphoribosyl)-5-amino-4-(N-succinocarboxamide)-imidazole <=> Fumarate + 1-(5'-Phosphoribosyl)-5-amino-4-imidazolecarboxamide (R04559, EC 4.3.2.2). Catalysed by adenylosuccinate lyase: purB (BCA_0364).
10) 1-(5'-Phosphoribosyl)-5-amino-4-imidazolecarboxamide <=> 1-(5'-Phosphoribosyl)-5-formamido-4-imidazolecarboxamide. 10-Formyltetrahydrofolate + 1-(5'-Phosphoribosyl)-5-amino-4-imidazolecarboxamide <=> Tetrahydrofolate + 1-(5'-Phosphoribosyl)-5-formamido-4-imidazolecarboxamide (R04560, EC 2.1.2.3). Catalysed by phosphoribosylaminoimidazolecarboxamide formyltransferase / IMP cyclohydrolase: purH (BCA_0372).
11) 1-(5'-Phosphoribosyl)-5-formamido-4-imidazolecarboxamide <=> IMP. IMP + H2O <=> 1-(5'-Phosphoribosyl)-5-formamido-4-imidazolecarboxamide (R01127, EC 3.5.4.10). Catalysed by phosphoribosylaminoimidazolecarboxamide formyltransferase / IMP cyclohydrolase: purH.

## Methionine salvage pathway (module M00034, complete in this genome)
1) L-Methionine <=> S-Adenosyl-L-methionine. Orthophosphate + Diphosphate + S-Adenosyl-L-methionine <=> ATP + L-Methionine + H2O (R00177, EC 2.5.1.6). Catalysed by S-adenosylmethionine synthetase: metK (BCA_4891).
2) S-Adenosyl-L-methionine <=> S-Adenosylmethioninamine. S-Adenosyl-L-methionine + H+ <=> S-Adenosylmethioninamine + CO2 (R00178, EC 4.1.1.50). Catalysed by S-adenosylmethionine decarboxylase: speD1 (BCA_4691), speD2 (BCA_5342).
3) S-Adenosylmethioninamine <=> 5'-Methylthioadenosine. S-Adenosylmethioninamine + Putrescine <=> 5'-Methylthioadenosine + Spermidine (R01920, EC 2.5.1.16). Catalysed by spermidine synthase: BCA_5341, speE (BCA_5520).
4) 5'-Methylthioadenosine <=> 5-Methylthio-D-ribose. 5'-Methylthioadenosine + H2O <=> Adenine + 5-Methylthio-D-ribose (R01401, EC 3.2.2.9). Catalysed by adenosylhomocysteine nucleosidase: BCA_2649, BCA_2946, BCA_4486.
5) 5-Methylthio-D-ribose <=> S-Methyl-5-thio-D-ribose 1-phosphate. ATP + 5-Methylthio-D-ribose <=> ADP + S-Methyl-5-thio-D-ribose 1-phosphate (R04143, EC 2.7.1.100). Catalysed by 5-methylthioribose kinase: BCA_0420, BCA_4144.
Alternative to steps 4-5: 5'-Methylthioadenosine <=> S-Methyl-5-thio-D-ribose 1-phosphate. 5'-Methylthioadenosine + Orthophosphate <=> Adenine + S-Methyl-5-thio-D-ribose 1-phosphate (R01402, EC 2.4.2.28). Catalysed by purine-nucleoside/S-methyl-5'-thioadenosine phosphorylase / adenosine deaminase: BCA_4005.
6) S-Methyl-5-thio-D-ribose 1-phosphate <=> S-Methyl-5-thio-D-ribulose 1-phosphate (R04420, EC 5.3.1.23). Catalysed by methylthioribose-1-phosphate isomerase: mtnA_1 (BCA_0421), mtnA_2 (BCA_4143).
7) S-Methyl-5-thio-D-ribulose 1-phosphate <=> 2,3-Diketo-5-methylthiopentyl-1-phosphate. S-Methyl-5-thio-D-ribulose 1-phosphate <=> 2,3-Diketo-5-methylthiopentyl-1-phosphate + H2O (R07392, EC 4.2.1.109). Catalysed by methylthioribulose-1-phosphate dehydratase: BCA_1384, BCA_4151.
8) 2,3-Diketo-5-methylthiopentyl-1-phosphate <=> 2-Hydroxy-3-keto-5-methylthiopentenyl-1-phosphate (R07393, EC 5.3.2.5). Catalysed by 2,3-diketo-5-methylthiopentyl-1-phosphate enolase: mtnW (BCA_4149).
9) 2-Hydroxy-3-keto-5-methylthiopentenyl-1-phosphate <=> 1,2-Dihydroxy-5-(methylthio)pent-1-en-3-one. 2-Hydroxy-3-keto-5-methylthiopentenyl-1-phosphate + H2O <=> 1,2-Dihydroxy-5-(methylthio)pent-1-en-3-one + Orthophosphate (R07394, EC 3.1.3.87). Catalysed by 2-hydroxy-3-keto-5-methylthiopentenyl-1-phosphate phosphatase: mtnX (BCA_4150).
10) 1,2-Dihydroxy-5-(methylthio)pent-1-en-3-one <=> 4-Methylthio-2-oxobutanoic acid. 1,2-Dihydroxy-5-(methylthio)pent-1-en-3-one + Oxygen <=> 4-Methylthio-2-oxobutanoic acid + Formate (R07364, EC 1.13.11.54). Catalysed by 1,2-dihydroxy-3-keto-5-methylthiopentene dioxygenase: BCA_4152.
11) 4-Methylthio-2-oxobutanoic acid => L-Methionine. L-Glutamine + 4-Methylthio-2-oxobutanoic acid <=> 2-Oxoglutaramate + L-Methionine (R12507, EC 2.6.1.117). Catalysed by L-glutamine---4-(methylsulfanyl)-2-oxobutanoate aminotransferase: BCA_4147.

## Glycolysis (Embden-Meyerhof pathway), glucose => pyruvate (module M00001, complete in this genome)
1) alpha-D-Glucose <=> alpha-D-Glucose 6-phosphate. ATP + alpha-D-Glucose <=> ADP + alpha-D-Glucose 6-phosphate (R01786, EC 2.7.1.2). Catalysed by glucokinase: glcK (BCA_4374).
2) alpha-D-Glucose 6-phosphate <=> D-Fructose 6-phosphate. Reaction R13199 (pgi), as in step 9 of module M00004.
3) D-Fructose 6-phosphate <=> D-Fructose 1,6-bisphosphate. ATP + D-Fructose 6-phosphate <=> ADP + D-Fructose 1,6-bisphosphate (R00756, EC 2.7.1.11). Catalysed by 6-phosphofructokinase 1: pfkA (BCA_4709).
4) D-Fructose 1,6-bisphosphate <=> Glycerone phosphate + D-Glyceraldehyde 3-phosphate (R01068, EC 4.1.2.13). Catalysed by fructose-bisphosphate aldolase, class II: fba1 (BCA_2601), fba2 (BCA_5485).
5) Glycerone phosphate <=> D-Glyceraldehyde 3-phosphate. D-Glyceraldehyde 3-phosphate <=> Glycerone phosphate (R01015, EC 5.3.1.1). Catalysed by triosephosphate isomerase (TIM): tpi (BCA_5248).
6) D-Glyceraldehyde 3-phosphate <=> 3-Phospho-D-glyceroyl phosphate. D-Glyceraldehyde 3-phosphate + Orthophosphate + NAD+ <=> 3-Phospho-D-glyceroyl phosphate + NADH + H+ (R01061, EC 1.2.1.12, 1.2.1.59). Catalysed by glyceraldehyde 3-phosphate dehydrogenase (phosphorylating): gap2 (BCA_5250); glyceraldehyde-3-phosphate dehydrogenase (NAD(P)+) (phosphorylating): gap1 (BCA_4693). Alternatively: D-Glyceraldehyde 3-phosphate + Orthophosphate + NADP+ <=> 3-Phospho-D-glyceroyl phosphate + NADPH + H+ (R01063, EC 1.2.1.59). Catalysed by glyceraldehyde-3-phosphate dehydrogenase (NAD(P)+) (phosphorylating): gap1.
